Pyruvate metabolism in an organism or community that the file does not name
Subsystem of SRR9222439.asm1 (Gibbons-Lab/2021_microbiome_course_data), a genome-scale metabolic model of an organism or community that the file does not name. It holds 18 reactions and 20 genes.
The model file names no subsystems; reactions are grouped by the subsystem or pathway that their identifiers have in BiGG, VMH, KEGG or MetaCyc, so a group may be only a fragment of its pathway.

1. Acetate kinase, EC 2.7.2.1, 2.7.2.15
   Acetate + ATP <=> Acetyl phosphate + ADP  (cytosol)
   Genes: k141_76_116
   Rhea 11352, 11353; KEGG R00315; MetaNetX MNXR95269

2. Phosphotransacetylase, EC 2.3.1.8
   Acetyl-CoA + Phosphate <=> Acetyl phosphate + CoA  (cytosol)
   Genes: k141_72_5
   Rhea 19521, 19522; KEGG R00230; MetaNetX MNXR103319

3. Alcohol dehydrogenase (L-lactaldehyde), EC 1.1.1.21, 1.1.1.6, 1.1.1.78
   L-Lactaldehyde + NAD+ <=> H+ + Methylglyoxal + NADH  (cytosol)
   KEGG R02531, R10715; MetaNetX MNXR95715

4. MLG
   Reduced glutathione + H+ + Methylglyoxal => S-lactoyl-glutathione  (cytosol)
   Genes: k141_56_312 or k141_81_157

5. SLGH
   H2O + S-lactoyl-glutathione => Reduced glutathione + 2 H+ + D-Lactate  (cytosol)
   Genes: k141_13_31

6. D-Lactaldehyde NAD+ oxidoreductase (glutathione-formylating)
   Reduced glutathione + D-Lactaldehyde + NAD+ <=> H+ + (R)-S-Lactoylglutathione + NADH  (cytosol)
   KEGG R03082; MetaNetX MNXR101009

7. D-lactate dehydrogenase, EC 1.1.1.28
   D-Lactate + NAD+ <=> H+ + NADH + Pyruvate  (cytosol)
   Genes: k141_56_164 or k141_56_165 or k141_56_313
   Rhea 16369, 16370; KEGG R00704; MetaNetX MNXR101037

8. Pyruvate formate lyase, EC 2.3.1.54
   CoA + Pyruvate => Acetyl-CoA + Formate  (cytosol)
   Genes: k141_17_40 or k141_38_28 or (k141_17_40 and k141_38_28) or (k141_38_26 and k141_38_28)
   Rhea 11844, 11845; KEGG R00212; MetaNetX MNXR102514

9. Acetaldehyde dehydrogenase (acetylating), EC 1.2.1.10
   Acetaldehyde + CoA + NAD+ <=> Acetyl-CoA + H+ + NADH  (cytosol)
   Genes: k141_56_14 or k141_67_92
   Rhea 23288, 23289; KEGG R00228; MetaNetX MNXR95210

10. Succinyl-CoA:acetate CoA transferase, EC 2.8.3.18
   Acetate + Succinyl-CoA <=> Acetyl-CoA + Succinate  (cytosol)
   Genes: k141_38_104
   Rhea 35711, 35712; KEGG R10343; MetaNetX MNXR104636

11. Pyruvate flavodoxin oxidoreductase, EC 1.2.7.-, 1.2.7.1
   CoA + Flavodoxin (oxidized) - obsolete + H+ + Pyruvate => Acetyl-CoA + CO2 + Flavodoxin (reduced) - obsolete  (cytosol)
   Genes: k141_56_257
   KEGG R10866; MetaNetX MNXR102515

12. Lactate racemase, EC 5.1.2.1
   L-Lactate <=> D-Lactate  (cytosol)
   Genes: k141_67_46
   Rhea 10960, 10961; KEGG R01450; MetaNetX MNXR101281

13. L LACD
   2 Ferricytochrome c C42H52FeN8O6S2 + L-Lactate => 2 Ferrocytochrome c C42H53FeN8O6S2 + Pyruvate  (cytosol)
   Genes: k141_81_159
   MetaNetX MNXR101095

14. Sodium transport out via ABC system, EC 3.6.3.15, 3.6.3.7
   ATP [cytosol] + H2O [cytosol] + Sodium [cytosol] => ADP [cytosol] + H+ [cytosol] + Sodium [extracellular space] + Phosphate [cytosol]
   Genes: k141_81_131
   Rhea 14633, 14634; MetaNetX MNXR101802

15. Oxaloacetate decarboxylase, EC 1.1.1.38, 1.1.1.40, 4.1.1.3
   H+ + Oxaloacetate => CO2 + Pyruvate  (cytosol)
   Genes: k141_72_5 or (k141_13_12 and k141_38_3)
   Rhea 15641, 15642; KEGG R00217; MetaNetX MNXR102097

16. Oxaloacetate decarboxylase sodium pump
   H+ [cytosol] + 2 Sodium [cytosol] + Oxaloacetate [cytosol] => CO2 [cytosol] + 2 Sodium [periplasm] + Pyruvate [cytosol]
   Genes: k141_13_12 and k141_38_3
   MetaNetX MNXR102098

17. Alcohol dehydrogenase  reverse rxn  acetaldehyde   ethanol, EC 1.1.1.1, 1.1.1.71
   Acetaldehyde + H+ + NADH <=> Ethanol + NAD+  (cytosol)
   Rhea 25290, 25291; KEGG R00754; MetaNetX MNXR95725

18. Alcohol dehydrogenase (ethanol), EC 1.1.1.1, 1.1.1.71
   Ethanol + NAD+ <=> Acetaldehyde + H+ + NADH  (cytosol)
   Genes: k141_56_14 or k141_67_92
   Rhea 25290, 25291; KEGG R00754; MetaNetX MNXR95725